Lactobacillus taiwanensis strain 601c (Tjmoutinho/Lactobacillus): Ubiquinone and other terpenoid-quinone biosynthesis
Organism: Lactobacillus taiwanensis
7 reactions and 1 gene.
The model file names no subsystems; reactions are grouped by the subsystem or pathway that their identifiers have in BiGG, VMH, KEGG or MetaCyc, so a group may be only a fragment of its pathway.

1. L-Tyrosine:2-oxoglutarate aminotransferase, EC 2.6.1.1, 2.6.1.5, 2.6.1.57
   2-Oxoglutarate + L-Tyrosine ⇌ L-Glutamate + p-hydroxyphenylpyruvate  (cytosol)
   Genes: 508451_._8_._peg_._347

2. rxn03397_c, EC 2.1.1.201
   S-Adenosyl-L-methionine + 2-Octaprenyl-6-methoxy-1,4-benzoquinone → S-Adenosyl-homocysteine + H+ + 2-Octaprenyl-3-methyl-6-methoxy-1,4-benzoquinone  (cytosol)

3. 2-Octaprenyl-3-methyl-6-methoxy-1,4-benzoquinone ,NADPH2:oxygen oxidoreductase, EC 1.14.13.-
   NADPH + O2 + H+ + 2-Octaprenyl-3-methyl-6-methoxy-1,4-benzoquinone → H2O + NADP + 2-Octaprenyl-3-methyl-5-hydroxy-6-methoxy-1,4-benzoquinone  (cytosol)

4. 3-demethylubiquinone-9 3-o-methyltransferase, EC 2.1.1.64
   S-Adenosyl-L-methionine + 2-Octaprenyl-3-methyl-5-hydroxy-6-methoxy-1,4-benzoquinone → S-Adenosyl-homocysteine + H+ + Ubiquinone-8  (cytosol)

5. S-adenosyl-L-methionine:3-(all-trans-octaprenyl)benzene-1,2-diol 2-O-methyltransferase, EC 2.1.1.222
   S-Adenosyl-L-methionine + 2-Octaprenyl-6-hydroxyphenol → S-Adenosyl-homocysteine + H+ + 2-Octaprenyl-6-methoxyphenol  (cytosol)

6. all-trans-octaprenyl-diphosphate:4-hydroxybenzoate 3-octaprenyltransferase, EC 2.5.1.-, 2.5.1.39
   4-Hydroxybenzoate + Farnesylfarnesylgeraniol → PPi + H+ + 3-Octaprenyl-4-hydroxybenzoate  (cytosol)

7. 3-octaprenyl-4-hydroxybenzoate carboxy-lyase, EC 4.1.1.-
   H+ + 3-Octaprenyl-4-hydroxybenzoate → CO2 + 2-Octaprenylphenol  (cytosol)